# Tryptophan metabolism - Dietzia sp. oral taxon 368
KEGG pathway dit00380
Organism: Dietzia sp. oral taxon 368 (Prokaryotes > Bacteria > Actinomycetota > Dietzia)
The steps and any description are KEGG's general ones. This genome's genes are matched to them by orthology.
Class: Metabolism > Amino acid metabolism

[Reactions]
- 3-Hydroxyanthranilate => Cinnavalininate. 2 3-Hydroxyanthranilate + 4 Oxygen <=> Cinnavalininate + 2 Superoxide + 2 Hydrogen peroxide + 2 H+ (R02670, EC 1.11.1.6). Catalysed by catalase: C3V38_06765, C3V38_08425.
- Indole-3-acetaldehyde => Indole-3-acetate. Indole-3-acetaldehyde + NAD+ + H2O <=> Indole-3-acetate + NADH + H+ (R02678, EC 1.2.1.3). Catalysed by aldehyde dehydrogenase (NAD+): C3V38_04240.
- (Indol-3-yl)acetamide => Indole-3-acetate. (Indol-3-yl)acetamide + H2O <=> Indole-3-acetate + Ammonia (R03096, EC 3.5.1.4). Catalysed by amidase: C3V38_01200, C3V38_08890, C3V38_13565.
- 2-Oxoadipate => Glutaryl-CoA. 2-Oxoadipate + CoA + NAD+ <=> Glutaryl-CoA + CO2 + NADH + H+ (R01933, EC 1.2.1.-). Catalysed by dihydrolipoyl dehydrogenase: lpdA (C3V38_03330).
- Crotonoyl-CoA => (S)-3-Hydroxybutanoyl-CoA. (S)-3-Hydroxybutanoyl-CoA <=> Crotonoyl-CoA + H2O (R03026, EC 4.2.1.17). Catalysed by enoyl-CoA hydratase: C3V38_09860; 3-hydroxyacyl-CoA dehydrogenase / enoyl-CoA hydratase / 3-hydroxybutyryl-CoA epimerase: C3V38_09955.
- (S)-3-Hydroxybutanoyl-CoA => Acetoacetyl-CoA. (S)-3-Hydroxybutanoyl-CoA + NAD+ <=> Acetoacetyl-CoA + NADH + H+ (R01975, EC 1.1.1.35). Catalysed by 3-hydroxyacyl-CoA dehydrogenase: C3V38_08225; 3-hydroxyacyl-CoA dehydrogenase / enoyl-CoA hydratase / 3-hydroxybutyryl-CoA epimerase: C3V38_09955.
- Acetoacetyl-CoA => Acetyl-CoA. 2 Acetyl-CoA <=> CoA + Acetoacetyl-CoA (R00238, EC 2.3.1.9). Catalysed by acetyl-CoA C-acetyltransferase: C3V38_09345, C3V38_09405, C3V38_09425, C3V38_15460, C3V38_00490, C3V38_03935, C3V38_09950.
- 5-Hydroxyindoleacetaldehyde => 5-Hydroxyindoleacetate. 5-Hydroxyindoleacetaldehyde + NAD+ + H2O <=> 5-Hydroxyindoleacetate + H+ + NADH (R04903, EC 1.2.1.3). Catalysed by aldehyde dehydrogenase (NAD+): C3V38_04240.
